Fructose and mannose metabolism in Saccharomyces cerevisiae S288C
Subsystem of tarmod (hongzhonglu/AlphaGEM), a genome-scale metabolic model of Saccharomyces cerevisiae S288C. It holds 10 reactions and 16 genes.

- D-glucitol + NAD → D-fructose + H+ + NADH in the cytosol. D-sorbitol dehydrogenase (D-fructose producing) (EC 1.1.1.14), encoded by A0A1D8PIM0 or A0A1D8PS45 or Q5A1B1 or A0A1D8PSF7 or A0A1D8PSE7 or A0A1D8PH67 or A0A1D8PQE3 or A0A1D8PUB4 or A0A1D8PSF7 or A0A1D8PNH7.
- L-glucitol + NAD → H+ + L-sorbose + NADH in the cytosol. L-sorbitol dehydrogenase (L-sorbose-producing) (EC 1.1.1.14), encoded by A0A1D8PIM0 or A0A1D8PS45 or Q5A1B1 or A0A1D8PSF7 or A0A1D8PSE7 or A0A1D8PH67 or A0A1D8PQE3 or A0A1D8PUB4 or A0A1D8PSF7 or A0A1D8PNH7.
- D-mannose 1-phosphate + GTP + H+ → diphosphate + GDP-alpha-D-mannose in the cytosol. mannose-1-phosphate guanylyltransferase (EC 2.7.7.13), encoded by Q5AL34 or O93827.
- D-mannose 1-phosphate ⇌ D-mannose 6-phosphate in the cytosol. phosphomannomutase (EC 5.4.2.8), encoded by P31353.
- D-mannose 6-phosphate ⇌ D-fructose 6-phosphate in the cytosol. mannose-6-phosphate isomerase (EC 5.3.1.8), encoded by P34948. alternative MetaNetX ID MNXR124423 (PR #220)
- ATP + D-fructose 1-phosphate → ADP + D-fructose 1,6-bisphosphate + H+ in the cytosol. fructose-1-phosphate kinase, no gene assigned.
- H2O + 2-O-(6-phospho-alpha-D-mannosyl)-D-glycerate → D-mannose 6-phosphate + D-Glycerate in the vacuole. 2-O-(6-phospho-alpha-D-mannosyl)-D-glycerate 6-phosphomannohydrolase (EC 3.2.1.24), encoded by Q5AF38. added after new annotation (PR #142) | KEGG ID curated (PR #220)
- H2O + alpha-D-mannoside → alpha-D-mannopyranose + non glycosylated sugar acceptor in the vacuole. Alpha-mannosidase (EC 3.2.1.24) (Alpha-D-mannoside mannohydrolase), encoded by Q5AF38. added after new annotation (PR #142)
- ATP + beta-D-Fructose 6-phosphate → ADP + beta-D-fructose 2,6-bisphosphate + H+ in the cytosol. ATP:D-fructose-6-phosphate 2-phosphotransferase (EC 2.7.1.105, 3.1.3.46), encoded by A0A1D8PCP7. added after new annotation (PR #142)
- beta-D-fructose 2,6-bisphosphate + H2O → D-fructose 6-phosphate + phosphate in the cytosol. fructose-2,6-bisphosphate 2-phosphatase (EC 3.1.3.46), encoded by A0A1D8PCP7 or Q5A340.